A KEGG organism pathway
Organism: Actinobacillus pleuropneumoniae JL03 (serotype 3) (Prokaryotes > Bacteria > other Gammaproteobacteria > Actinobacillus)
The steps and any description are KEGG's general ones. This genome's genes are matched to them by orthology.

## Reaction sequence 1 (genes listed for only part of it)
Step 1: D-Glyceraldehyde 3-phosphate + Pyruvate <=> 1-Deoxy-D-xylulose 5-phosphate. Pyruvate + D-Glyceraldehyde 3-phosphate <=> 1-Deoxy-D-xylulose 5-phosphate + CO2 (R05636, EC 2.2.1.7). Catalysed by 1-deoxy-D-xylulose-5-phosphate synthase: dxs (APJL_0208).
Step 2: 1-Deoxy-D-xylulose 5-phosphate => 2-C-Methyl-D-erythritol 4-phosphate. 2-C-Methyl-D-erythritol 4-phosphate + NADP+ <=> 1-Deoxy-D-xylulose 5-phosphate + NADPH + H+ (R05688, EC 1.1.1.267). Catalysed by 1-deoxy-D-xylulose-5-phosphate reductoisomerase: dxr (APJL_0428).
Step 3: 2-C-Methyl-D-erythritol 4-phosphate => 4-(Cytidine 5'-diphospho)-2-C-methyl-D-erythritol. 2-C-Methyl-D-erythritol 4-phosphate + CTP <=> 4-(Cytidine 5'-diphospho)-2-C-methyl-D-erythritol + Diphosphate (R05633, EC 2.7.7.60). Catalysed by 2-C-methyl-D-erythritol 4-phosphate cytidylyltransferase: ispD (APJL_0807).
Step 4: 4-(Cytidine 5'-diphospho)-2-C-methyl-D-erythritol => 2-Phospho-4-(cytidine 5'-diphospho)-2-C-methyl-D-erythritol. 4-(Cytidine 5'-diphospho)-2-C-methyl-D-erythritol + ATP <=> 2-Phospho-4-(cytidine 5'-diphospho)-2-C-methyl-D-erythritol + ADP (R05634, EC 2.7.1.148). Catalysed by 4-diphosphocytidyl-2-C-methyl-D-erythritol kinase: ispE (APJL_0779).
Step 5: 2-Phospho-4-(cytidine 5'-diphospho)-2-C-methyl-D-erythritol => 2-C-Methyl-D-erythritol 2,4-cyclodiphosphate. 2-Phospho-4-(cytidine 5'-diphospho)-2-C-methyl-D-erythritol <=> 2-C-Methyl-D-erythritol 2,4-cyclodiphosphate + CMP (R05637, EC 4.6.1.12). Catalysed by 2-C-methyl-D-erythritol 2,4-cyclodiphosphate synthase: ispF (APJL_0808).
Step 6: 2-C-Methyl-D-erythritol 2,4-cyclodiphosphate => 1-Hydroxy-2-methyl-2-butenyl 4-diphosphate. 2-C-Methyl-D-erythritol 2,4-cyclodiphosphate + 2 Reduced ferredoxin <=> 1-Hydroxy-2-methyl-2-butenyl 4-diphosphate + H2O + 2 Oxidized ferredoxin (R08689, EC 1.17.7.1). Catalysed by (E)-4-hydroxy-3-methylbut-2-enyl-diphosphate synthase: ispG (APJL_1198). Alternatively: 1-Hydroxy-2-methyl-2-butenyl 4-diphosphate + H2O + Oxidized flavodoxin <=> 2-C-Methyl-D-erythritol 2,4-cyclodiphosphate + Reduced flavodoxin (R10859, EC 1.17.7.3). Catalysed by (E)-4-hydroxy-3-methylbut-2-enyl-diphosphate synthase: ispG.
Step 7: 1-Hydroxy-2-methyl-2-butenyl 4-diphosphate => Isopentenyl diphosphate. 1-Hydroxy-2-methyl-2-butenyl 4-diphosphate + 2 Reduced ferredoxin + 2 H+ <=> Isopentenyl diphosphate + 2 Oxidized ferredoxin + H2O (R05884, EC 1.17.7.4). Catalysed by 4-hydroxy-3-methylbut-2-en-1-yl diphosphate reductase: ispH (APJL_1546).
Step 8: Isopentenyl diphosphate <=> Dimethylallyl diphosphate. Reaction R01123. No gene is listed for this step.

## Reaction sequence 2 (genes listed for only part of it)
Step 1: Dimethylallyl diphosphate + Isopentenyl diphosphate => Geranyl diphosphate. Dimethylallyl diphosphate + Isopentenyl diphosphate <=> Diphosphate + Geranyl diphosphate (R01658, EC 2.5.1.1). Catalysed by farnesyl diphosphate synthase: ispA (APJL_0813).
Step 2: Geranyl diphosphate + Isopentenyl diphosphate => trans,trans-Farnesyl diphosphate. Geranyl diphosphate + Isopentenyl diphosphate <=> Diphosphate + trans,trans-Farnesyl diphosphate (R02003, EC 2.5.1.10). Catalysed by farnesyl diphosphate synthase: ispA.
Step 3: trans,trans-Farnesyl diphosphate + Isopentenyl diphosphate => Geranylgeranyl diphosphate. Reaction R02061. No gene is listed for this step.

## Further reactions
* trans-Anhydromevalonate 5-phosphate => Isopentenyl phosphate. trans-Anhydromevalonate 5-phosphate <=> Isopentenyl phosphate + CO2 (R12895, EC 4.1.1.126). Catalysed by flavin prenyltransferase: ubiX (APJL_0734).
* 1-Hydroxy-2-methyl-2-butenyl 4-diphosphate => Dimethylallyl diphosphate. Dimethylallyl diphosphate + 2 Oxidized ferredoxin + H2O <=> 1-Hydroxy-2-methyl-2-butenyl 4-diphosphate + 2 Reduced ferredoxin + 2 H+ (R08210, EC 1.17.7.4). Catalysed by 4-hydroxy-3-methylbut-2-en-1-yl diphosphate reductase: ispH.
* trans,trans-Farnesyl diphosphate => di-trans,poly-cis-Undecaprenyl diphosphate. trans,trans-Farnesyl diphosphate + 8 Isopentenyl diphosphate <=> di-trans,poly-cis-Undecaprenyl diphosphate + 8 Diphosphate (R06447, EC 2.5.1.31). Catalysed by undecaprenyl diphosphate synthase: uppS (APJL_0438).
* trans,trans-Farnesyl diphosphate => all-trans-Octaprenyl diphosphate. trans,trans-Farnesyl diphosphate + 5 Isopentenyl diphosphate <=> all-trans-Octaprenyl diphosphate + 5 Diphosphate (R09248, EC 2.5.1.90). Catalysed by octaprenyl-diphosphate synthase: ispB (APJL_2043).

This pathway is Terpenoid backbone biosynthesis - Actinobacillus pleuropneumoniae JL03 (serotype 3).
KEGG pathway apj00900
Class: Metabolism > Metabolism of terpenoids and polyketides
